# Sulfur relay system - Proteus sp. NMG38-2
KEGG pathway pron04122
Organism: Proteus sp. NMG38-2 (Prokaryotes > Bacteria > Enterobacteria > Proteus)
Derived from the reference map by orthology, which does not show that the pathway is active here.
Only part of this genome's gene assignments is listed here.
Class: Genetic Information Processing > Folding, sorting and degradation

Ubiquitin and ubiquitin-like proteins (Ubls) are signalling messengers that control many cellular functions, such as cell proliferation, apoptosis, and DNA repair. It is suggested that Ub-protein modification evolved from prokaryotic sulfurtransfer systems. Molybdenum cofactor (Moco) and thiamin are sulfur-containing cofactors whose biosynthesis includes a key sulfur transfer step that uses unique sulfur carrier proteins, MoaD and ThiS. Ubiquitin, MoaD, and ThiS are all structurally related proteins whose C-termini are activated through adenylation by homologous E1-like enzymes. s2T biosynthesis may share similar chemistry with Moco and thiamin synthesis. In Saccharomyces cerevisiae, Urm1 and Uba4 function as part of a ubl protein conjugation system, though they have sequence homology to bacterial sulfur-transfer enzymes and the ability to function in sulfur transfer.

## Interactions and regulation (reference wiring, genes placed by orthology)
moaD binds moeB.
moaD activates moaE.
tusB activates tusC.
tusA activates tusD.
tusD activates tusC and tusE.
tusE activates mnmA by binding.

## Genes
mnmA (LG402_07665): tRNA-uridine 2-sulfurtransferase [K00566; EC 2.8.1.13]
sseA (LG402_05965): thiosulfate/3-mercaptopyruvate sulfurtransferase [K01011; EC 2.8.1.1, 2.8.1.2]
thiI (LG402_03600): tRNA uracil 4-sulfurtransferase [K03151; EC 2.8.1.4]
thiS (LG402_18925): sulfur carrier protein [K03154]
moaE (LG402_05910): molybdopterin synthase catalytic subunit [K03635; EC 2.8.1.12]
moaD (LG402_05905): sulfur-carrier protein [K03636]
moaC (LG402_05900): cyclic pyranopterin monophosphate synthase [K03637; EC 4.6.1.17]
moaA (LG402_05895): GTP 3',8-cyclase [K03639; EC 4.1.99.22]
mog (LG402_03175): molybdopterin adenylyltransferase [K03831; EC 2.7.7.75]
tusA (LG402_02465): tRNA 2-thiouridine synthesizing protein A [K04085; EC 2.8.1.-]
tusD (LG402_19025): tRNA 2-thiouridine synthesizing protein D [K07235; EC 2.8.1.-]
tusC (LG402_19020): tRNA 2-thiouridine synthesizing protein C [K07236]
tusB (LG402_19015): tRNA 2-thiouridine synthesizing protein B [K07237]
tusE (LG402_06845): tRNA 2-thiouridine synthesizing protein E [K11179; EC 2.8.1.-]
moeB (LG402_06070): molybdopterin-synthase adenylyltransferase [K21029; EC 2.7.7.80]
